Pathway: Metabolic pathways - Burkholderia glumae LMG 2196 = ATCC 33617 (part 8 of 9)
KEGG pathway bgu01100
Organism: Burkholderia glumae LMG 2196 = ATCC 33617 (Prokaryotes > Bacteria > Betaproteobacteria > Burkholderia)
Derived from the reference map by orthology, which does not show that the pathway is active here.
Only part of this genome's gene assignments is listed here.

Further reactions
* D-Glucarate <=> 5-Dehydro-4-deoxy-D-glucarate. D-Glucarate <=> 5-Dehydro-4-deoxy-D-glucarate + H2O (R02752, EC 4.2.1.40). Catalysed by glucarate dehydratase: gudD (KS03_3623).
* 5-Dehydro-4-deoxy-D-glucarate <=> 2,5-Dioxopentanoate. 5-Dehydro-4-deoxy-D-glucarate <=> 2,5-Dioxopentanoate + H2O + CO2 (R02279, EC 4.2.1.41). Catalysed by 5-dehydro-4-deoxyglucarate dehydratase: kdgD (KS03_3622), kdgD (KS03_5548).
* D-Glucarate <=> 2-Dehydro-3-deoxy-D-glucarate. D-Glucarate <=> 2-Dehydro-3-deoxy-D-glucarate + H2O (R08056, EC 4.2.1.40). Catalysed by glucarate dehydratase: gudD.
* L-Gulonate <=> D-Fructuronate. L-Gulonate + NAD+ <=> D-Fructuronate + NADH + H+ (R10848, EC 1.1.1.380). Catalysed by L-gulonate 5-dehydrogenase: KS03_3459.
* 2-Dehydro-3-deoxy-L-arabinonate <=> 2,5-Dioxopentanoate. 2-Dehydro-3-deoxy-L-arabinonate <=> 2,5-Dioxopentanoate + H2O (R02278, EC 4.2.1.43). Catalysed by 2-keto-3-deoxy-L-arabinonate dehydratase: araD (KS03_2640).
* L-Arabinose <=> L-Arabinono-1,4-lactone. L-Arabinose + NAD+ <=> L-Arabinono-1,4-lactone + NADH + H+ (R01757, EC 1.1.1.376). Catalysed by L-arabinose 1-dehydrogenase: KS03_2639.
* L-Arabinono-1,4-lactone <=> L-Arabinonate. L-Arabinono-1,4-lactone + H2O <=> L-Arabinonate (R02526, EC 3.1.1.15). Catalysed by L-arabinonolactonase: KS03_4408.
* L-Arabinonate <=> 2-Dehydro-3-deoxy-L-arabinonate. L-Arabinonate <=> 2-Dehydro-3-deoxy-L-arabinonate + H2O (R02522, EC 4.2.1.25). Catalysed by L-arabonate dehydrase: KS03_2642.
* L-Arabinose <=> L-Arabinono-1,4-lactone. L-Arabinose + NADP+ <=> L-Arabinono-1,4-lactone + NADPH + H+ (R10787, EC 1.1.1.376). Catalysed by L-arabinose 1-dehydrogenase: KS03_2639.
* O-Succinyl-L-homoserine <=> L-Homocysteine. O-Succinyl-L-homoserine + Hydrogen sulfide <=> L-Homocysteine + Succinate (R01288, EC 2.5.1.-). Catalysed by O-succinylhomoserine sulfhydrylase: metZ (KS03_5066).
* Indole-3-acetaldehyde <=> Indole-3-acetate. Indole-3-acetaldehyde + NAD+ + H2O <=> Indole-3-acetate + NADH + H+ (R02678, EC 1.2.1.3). Catalysed by aldehyde dehydrogenase (NAD+): KS03_238.
* (Indol-3-yl)acetamide <=> Indole-3-acetate. (Indol-3-yl)acetamide + H2O <=> Indole-3-acetate + Ammonia (R03096, EC 3.5.1.4). Catalysed by amidase: KS03_1117, KS03_3543, KS03_4499.
* 3-Indoleacetonitrile <=> Indole-3-acetate. 3-Indoleacetonitrile + 2 H2O <=> Indole-3-acetate + Ammonia (R03093, EC 3.5.5.1). Catalysed by nitrilase: KS03_1072.
* 4-Hydroxybenzoyl-CoA <=> 4-Hydroxybenzoate. 4-Hydroxybenzoyl-CoA + H2O <=> 4-Hydroxybenzoate + CoA (R01301, EC 3.1.2.23). Catalysed by 4-hydroxybenzoyl-CoA thioesterase: KS03_4780.
* Phenylacetyl-CoA <=> Phenylacetic acid. Phenylacetyl-CoA + H2O <=> Phenylacetic acid + CoA (R09840, EC 3.1.2.-). Catalysed by acyl-CoA thioesterase: paaD (KS03_1372).
* 3-Oxoadipyl-CoA <=> 3-Oxoadipate. Succinyl-CoA + 3-Oxoadipate <=> Succinate + 3-Oxoadipyl-CoA (R02990, EC 2.8.3.6). Catalysed by 3-oxoadipate CoA-transferase, alpha subunit: pcaI (KS03_3576); 3-oxoadipate CoA-transferase, beta subunit: pcaJ (KS03_3575).
* 3,4-Dihydroxyphenylacetaldehyde <=> 3,4-Dihydroxyphenylacetate. 3,4-Dihydroxyphenylacetaldehyde + NAD+ + H2O <=> 3,4-Dihydroxyphenylacetate + NADH + H+ (R03300, EC 1.2.1.39). Catalysed by phenylacetaldehyde dehydrogenase: KS03_3553, KS03_3556.
* L-Formylkynurenine <=> Formylanthranilate. L-Formylkynurenine + H2O <=> Formylanthranilate + L-Alanine (R03936, EC 3.7.1.3). Catalysed by kynureninase: kynU, KS03_4747.
* Formylanthranilate <=> Anthranilate. Formylanthranilate + H2O <=> Formate + Anthranilate (R00988, EC 3.5.1.9). Catalysed by arylformamidase: kynB.
* Anthranilate <=> L-Kynurenine. L-Kynurenine + H2O <=> Anthranilate + L-Alanine (R00987, EC 3.7.1.3). Catalysed by kynureninase: kynU, KS03_4747.
* 3-Hydroxyanthranilate <=> Cinnavalininate. 2 3-Hydroxyanthranilate + 4 Oxygen <=> Cinnavalininate + 2 Superoxide + 2 Hydrogen peroxide + 2 H+ (R02670, EC 1.11.1.21, 1.11.1.6). Catalysed by catalase: KS03_3096, KS03_3963, KS03_926; catalase-peroxidase: katG.
* Nicotinate D-ribonucleotide <=> Nicotinate. Nicotinate D-ribonucleotide + Diphosphate + ADP + Orthophosphate <=> Nicotinate + 5-Phospho-alpha-D-ribose 1-diphosphate + ATP + H2O + H+ (R01724, EC 6.3.4.21). Catalysed by nicotinate phosphoribosyltransferase: pncB (KS03_1864).
* Nicotinate <=> Nicotinamide. Nicotinamide + H2O <=> Nicotinate + Ammonia (R01268, EC 3.5.1.19). Catalysed by nicotinamidase/pyrazinamidase: KS03_2338.
* Nicotinate D-ribonucleotide <=> Nicotinate D-ribonucleoside. Nicotinate D-ribonucleotide + H2O <=> Nicotinate D-ribonucleoside + Orthophosphate (R03346, EC 3.1.3.5). Catalysed by 5'/3'-nucleotidase: surE.
* NAD+ <=> NADP+. ATP + NAD+ <=> ADP + NADP+ (R00104, EC 2.7.1.23). Catalysed by NAD+ kinase: KS03_1558.
* NAD+ <=> Nicotinamide. NAD+ + Histone N6-acetyl-L-lysine + H2O <=> Nicotinamide + Histone-L-lysine + O-Acetyl-ADP-ribose + H+ (R10633, EC 2.3.1.286). Catalysed by NAD-dependent protein deacetylase/lipoamidase: KS03_4464.
* NAD+ <=> Nicotinamide. NAD+ + Protein N6-acetyl-L-lysine + H2O <=> Nicotinamide + Protein lysine + O-Acetyl-ADP-ribose + H+ (R10634, EC 2.3.1.286). Catalysed by NAD-dependent protein deacetylase/lipoamidase: KS03_4464.
* dGDP <=> dGTP. dGTP + Pyruvate <=> dGDP + Phosphoenolpyruvate (R01858, EC 2.7.1.40). Catalysed by pyruvate kinase: pyk.
* dGDP <=> dGMP. ATP + dGMP <=> ADP + dGDP (R02090, EC 2.7.4.8). Catalysed by guanylate kinase: gmk.
* dCDP <=> dCMP. ATP + dCMP <=> ADP + dCDP (R01665, EC 2.7.4.25). Catalysed by CMP/dCMP kinase: cmk.
* Links Enzyme N6-(lipoyl)lysine + 4-Methyl-2-oxopentanoate and [Dihydrolipoyllysine-residue (2-methylpropanoyl)transferase] S-(3-methylbutanoyl)dihydrolipoyllysine. 4-Methyl-2-oxopentanoate + Enzyme N6-(lipoyl)lysine <=> [Dihydrolipoyllysine-residue (2-methylpropanoyl)transferase] S-(3-methylbutanoyl)dihydrolipoyllysine + CO2 (R01702, EC 1.2.4.4). Catalysed by 2-oxoisovalerate dehydrogenase E1 component subunit alpha: bkdA1; 2-oxoisovalerate dehydrogenase E1 component subunit beta: bkdA2.
* L-Alanine <=> L-Aspartate. L-Aspartate <=> L-Alanine + CO2 (R00397, EC 4.1.1.12). Catalysed by aspartate 4-decarboxylase: aspD.
* L-Alanine <=> D-Alanine (R00401, EC 5.1.1.1). Catalysed by alanine racemase: alr (KS03_2216), alr (KS03_4155).
* 2,3-Dihydroxytoluene <=> 2-Hydroxy-6-keto-2,4-heptadienoate. 2,3-Dihydroxytoluene + Oxygen <=> 2-Hydroxy-6-keto-2,4-heptadienoate (R04089, EC 1.13.11.2). Catalysed by catechol 2,3-dioxygenase: KS03_3566.
* Formate <=> CO2. Formate + NAD+ <=> H+ + CO2 + NADH (R00519, EC 1.17.1.9). Catalysed by formate dehydrogenase major subunit: KS03_1791, fdnG (KS03_5051), KS03_5052; formate dehydrogenase iron-sulfur subunit: KS03_1792, fdxH (KS03_5050); formate dehydrogenase subunit delta: KS03_1790; formate dehydrogenase subunit gamma: KS03_1793, KS03_5049.
* Formate <=> Oxalate. Oxalate <=> Formate + CO2 (R00522, EC 4.1.1.2). Catalysed by oxalate decarboxylase: KS03_1724.
* 4-Guanidinobutanamide <=> 4-Guanidinobutanoate. 4-Guanidinobutanamide + H2O <=> 4-Guanidinobutanoate + Ammonia (R03180, EC 3.5.1.4). Catalysed by amidase: KS03_1117, KS03_3543, KS03_4499.
* 4-Guanidinobutanoate <=> 4-Aminobutanoate. 4-Guanidinobutanoate + H2O <=> 4-Aminobutanoate + Urea (R01990, EC 3.5.3.7). Catalysed by guanidinobutyrase: speB (KS03_5505).
* D-Arginine <=> 5-Guanidino-2-oxopentanoate. D-Arginine + H2O + Oxygen <=> 5-Guanidino-2-oxopentanoate + Ammonia + Hydrogen peroxide (R02923, EC 1.4.3.3). Catalysed by D-amino-acid oxidase: KS03_5611.
* D-Arginine <=> 5-Guanidino-2-oxopentanoate. D-Arginine + 2-Oxo acid <=> 5-Guanidino-2-oxopentanoate + D-Amino acid (R02924, EC 2.6.1.21). Catalysed by D-alanine transaminase: KS03_666.
* Indole <=> L-Tryptophan. L-Serine + Indole <=> L-Tryptophan + H2O (R00674, EC 4.2.1.20). Catalysed by tryptophan synthase alpha chain: trpA; tryptophan synthase beta chain: trpB.
* 3-Dehydroshikimate <=> Shikimate. Shikimate + NAD+ <=> 3-Dehydroshikimate + NADH + H+ (R06847, EC 1.1.1.24). Catalysed by quinate/shikimate dehydrogenase (NAD+): KS03_5533.
* Pyridoxal phosphate <=> Pyridoxamine phosphate. Pyridoxamine phosphate + H2O + Oxygen <=> Pyridoxal phosphate + Ammonia + Hydrogen peroxide (R00277, EC 1.4.3.5). Catalysed by pyridoxamine 5'-phosphate oxidase: KS03_3424, pdxH.
* Pyridoxamine phosphate <=> Pyridoxamine. ATP + Pyridoxamine <=> ADP + Pyridoxamine phosphate (R02493, EC 2.7.1.35). Catalysed by pyridoxine kinase: KS03_1931.
* D-Glucono-1,5-lactone <=> D-Glucose. D-Glucose + Ubiquinone <=> D-Glucono-1,5-lactone + Ubiquinol (R06620, EC 1.1.5.2). Catalysed by quinoprotein glucose dehydrogenase: KS03_4660.
* D-Gluconic acid <=> 6-Phospho-D-gluconate. ATP + D-Gluconic acid <=> ADP + 6-Phospho-D-gluconate (R01737, EC 2.7.1.12). Catalysed by gluconokinase: KS03_1485.
* Thiamine <=> 5-(2-Hydroxyethyl)-4-methylthiazole. Thiamine + Pyridine <=> Heteropyrithiamine + 5-(2-Hydroxyethyl)-4-methylthiazole (R02863, EC 2.5.1.2). Catalysed by thiamine pyridinylase: KS03_4180.
* dTTP <=> dTMP. dTTP + H2O <=> dTMP + Diphosphate (R11323, EC 3.6.1.-). Catalysed by nucleoside triphosphate pyrophosphatase: maf.
* Thymidine <=> dTMP. dTMP + H2O <=> Thymidine + Orthophosphate (R01569, EC 3.1.3.5). Catalysed by 5'/3'-nucleotidase: surE.
* 7,8-Diaminononanoate <=> 8-Amino-7-(carboxyamino)nonanoate. 7,8-Diaminononanoate + CO2 <=> 8-Amino-7-(carboxyamino)nonanoate (R12933, EC 6.3.3.3). Catalysed by dethiobiotin synthetase: bioD.
* 3-Hydroxypimeloyl-CoA <=> 3-Oxopimeloyl-CoA. 3-Hydroxypimeloyl-CoA + NAD+ <=> 3-Oxopimeloyl-CoA + NADH + H+ (R05305, EC 1.1.1.35). Catalysed by 3-hydroxyacyl-CoA dehydrogenase: KS03_2337, KS03_525, KS03_656.
* Biotin <=> Biotinyl-5'-AMP. ATP + Biotin <=> Diphosphate + Biotinyl-5'-AMP (R01074, EC 6.3.4.15). Catalysed by BirA family transcriptional regulator, biotin operon repressor / biotin---[acetyl-CoA-carboxylase] ligase: KS03_675.
* Biotinyl-5'-AMP <=> Holo-[carboxylase]. Biotinyl-5'-AMP + Apo-[carboxylase] <=> AMP + Holo-[carboxylase] (R05145, EC 6.3.4.15). Catalysed by BirA family transcriptional regulator, biotin operon repressor / biotin---[acetyl-CoA-carboxylase] ligase: KS03_675.
* (S)-Allantoin <=> (R)(-)-Allantoin (R03925, EC 5.1.99.3). Catalysed by allantoin racemase: KS03_2273.
* Urea <=> Urea-1-carboxylate. ATP + Urea + HCO3- <=> ADP + Orthophosphate + Urea-1-carboxylate (R00774, EC 6.3.4.6). Catalysed by urea/guanidine carboxylase: KS03_4629.
* Urea <=> HCO3-. Urea + 2 H2O <=> HCO3- + 2 Ammonia (R13420, EC 3.5.1.5). Catalysed by urease subunit alpha: ureC (KS03_1686); urease subunit beta: ureB (KS03_1687); urease subunit gamma: ureA (KS03_1688).
* alpha-Maltose 1-phosphate <=> Amylose. alpha-Maltose 1-phosphate + Amylose(n) <=> Orthophosphate + Amylose(n+2) (R09994, EC 2.4.99.16). Catalysed by starch synthase (maltosyl-transferring): KS03_4383.
* Starch <=> Dextrin. Starch <=> Dextrin + Maltose (R02112, EC 3.2.1.1). Catalysed by maltose alpha-D-glucosyltransferase / alpha-amylase: treS (KS03_4382).
* Maltodextrin <=> Maltose. Maltodextrin + H2O <=> Maltose (R11262, EC 3.2.1.1). Catalysed by maltose alpha-D-glucosyltransferase / alpha-amylase: treS.
* Maltose <=> D-Glucose. Maltose + H2O <=> 2 D-Glucose (R00028, EC 3.2.1.20). Catalysed by alpha-glucosidase: KS03_5489.
* Maltose <=> alpha,alpha-Trehalose (R01557, EC 5.4.99.16). Catalysed by maltose alpha-D-glucosyltransferase / alpha-amylase: treS.
* Maltose <=> D-Glucose. Amylose + n D-Glucose <=> n Maltose (R05196, EC 2.4.1.25). Catalysed by 4-alpha-glucanotransferase: malQ.
* 7,8-Dihydrobiopterin <=> Biopterin. 7,8-Dihydrobiopterin + NADP+ <=> Biopterin + NADPH + H+ (R12644, EC 1.5.1.33). Catalysed by pteridine reductase: KS03_3580.
* Tetrahydrobiopterin <=> Biopterin. Tetrahydrobiopterin + 2 NADP+ <=> Biopterin + 2 NADPH + 2 H+ (R01812, EC 1.5.1.33). Catalysed by pteridine reductase: KS03_3580.
* Tetrahydrobiopterin <=> 4a-Hydroxytetrahydrobiopterin. L-Phenylalanine + Tetrahydrobiopterin + Oxygen <=> L-Tyrosine + 4a-Hydroxytetrahydrobiopterin (R07211, EC 1.14.16.1). Catalysed by phenylalanine-4-hydroxylase: phhA.
* 4a-Hydroxytetrahydrobiopterin <=> Dihydrobiopterin. 4a-Hydroxytetrahydrobiopterin <=> Dihydrobiopterin + H2O (R04734, EC 4.2.1.96). Catalysed by 4a-hydroxytetrahydrobiopterin dehydratase: KS03_965.
* Tetrahydrobiopterin <=> 7,8-Dihydrobiopterin. Tetrahydrobiopterin + NADP+ <=> 7,8-Dihydrobiopterin + NADPH + H+ (R11765, EC 1.5.1.3, 1.5.1.33). Catalysed by dihydrofolate reductase: KS03_1849; pteridine reductase: KS03_3580.
* O-Acetyl-L-serine <=> S-Sulfo-L-cysteine. O-Acetyl-L-serine + Thiosulfate <=> S-Sulfo-L-cysteine + Acetate (R03132, EC 2.5.1.144). Catalysed by S-sulfo-L-cysteine synthase (O-acetyl-L-serine-dependent): cysM (KS03_1821).
* Naringenin <=> Naringenin 7-O-beta-D-glucoside. Naringenin 7-O-beta-D-glucoside + H2O <=> Naringenin + beta-D-Glucose (R13081, EC 3.2.1.21). Catalysed by beta-glucosidase: KS03_4006.
* Tyramine <=> 4-Hydroxyphenylacetaldehyde. Tyramine + H2O + Oxygen <=> 4-Hydroxyphenylacetaldehyde + Ammonia + Hydrogen peroxide (R02382, EC 1.4.3.-). Catalysed by tyramine oxidase subunit A: KS03_3534; tyramine oxidase subunit B: KS03_3536.
* (S)-4-Hydroxymandelonitrile <=> Dhurrin. Dhurrin + H2O <=> (S)-4-Hydroxymandelonitrile + beta-D-Glucose (R10035, EC 3.2.1.21). Catalysed by beta-glucosidase: KS03_4006.
* Reduced FMN <=> FMN. Reduced FMN + NADP+ <=> FMN + NADPH + H+ (R05706, EC 1.5.1.38). Catalysed by FMN reductase: KS03_5441, msuE.
* Reduced FMN <=> Dimethylbenzimidazole. Reduced FMN + Oxygen <=> Dimethylbenzimidazole + D-Erythrose 4-phosphate + H2O (R09083, EC 1.13.11.79). Catalysed by 5,6-dimethylbenzimidazole synthase: bluB (KS03_1624).
* Reduced FMN <=> Prenylated FMNH2. Dimethylallyl phosphate + Reduced FMN <=> Prenylated FMNH2 + Orthophosphate (R11225, EC 2.5.1.129). Catalysed by flavin prenyltransferase: KS03_1343.
* Formaldehyde <=> Formate. Formaldehyde + NAD+ + H2O <=> Formate + NADH + H+ (R00604, EC 1.2.1.46). Catalysed by glutathione-independent formaldehyde dehydrogenase: KS03_2480, fdhA (KS03_5335).
* S-(Hydroxymethyl)glutathione <=> S-Formylglutathione. S-(Hydroxymethyl)glutathione + NAD+ <=> S-Formylglutathione + NADH + H+ (R06983, EC 1.1.1.284). Catalysed by S-(hydroxymethyl)glutathione dehydrogenase / alcohol dehydrogenase: KS03_409.
* S-Formylglutathione <=> Formate. S-Formylglutathione + H2O <=> Formate + Glutathione (R00527, EC 3.1.2.12). Catalysed by S-formylglutathione hydrolase: fghA (KS03_408).
* Trimethylamine <=> Trimethylamine N-oxide. Trimethylamine + 2 Ferricytochrome c + H2O <=> Trimethylamine N-oxide + 2 Ferrocytochrome c + 2 H+ (R02560, EC 1.7.2.3). Catalysed by trimethylamine-N-oxide reductase (cytochrome c): dmsA (KS03_2192), dmsA (KS03_3467).
* D-Galacturonate <=> D-Galactaro-1,5-lactone. D-Galacturonate + NAD+ <=> D-Galactaro-1,5-lactone + NADH + H+ (R10841, EC 1.1.1.203). Catalysed by uronate dehydrogenase: KS03_1928.
* Molybdoenzyme molybdenum cofactor <=> Guanylyl molybdenum cofactor. Molybdoenzyme molybdenum cofactor + GTP <=> Guanylyl molybdenum cofactor + Diphosphate (R11581, EC 2.7.7.77). Catalysed by molybdenum cofactor guanylyltransferase: mobA (KS03_1872).
* Molybdoenzyme molybdenum cofactor <=> Cytidylyl molybdenum cofactor. Molybdoenzyme molybdenum cofactor + CTP <=> Cytidylyl molybdenum cofactor + Diphosphate (R11582, EC 2.7.7.76). Catalysed by molybdenum cofactor cytidylyltransferase: KS03_4409.
* Dopamine <=> 3,4-Dihydroxyphenylacetaldehyde. Dopamine + H2O + Oxygen <=> 3,4-Dihydroxyphenylacetaldehyde + Ammonia + Hydrogen peroxide (R04300, EC 1.4.3.-). Catalysed by tyramine oxidase subunit A: KS03_3534; tyramine oxidase subunit B: KS03_3536.
* 5-Oxoproline <=> L-Glutamate. ATP + 5-Oxoproline + 2 H2O <=> ADP + Orthophosphate + L-Glutamate (R00251, EC 3.5.2.9). Catalysed by 5-oxoprolinase (ATP-hydrolysing) subunit A: KS03_4632, KS03_790; 5-oxoprolinase (ATP-hydrolysing) subunit B: KS03_788; 5-oxoprolinase (ATP-hydrolysing) subunit C: KS03_789.
* Propanoate <=> Propanoyl-CoA. ATP + Propanoate + CoA <=> ADP + Orthophosphate + Propanoyl-CoA (R00920, EC 6.2.1.13). Catalysed by acetate---CoA ligase (ADP-forming): KS03_5263.
* Propanoate <=> Propanoyl-CoA. ATP + Propanoate + CoA <=> AMP + Diphosphate + Propanoyl-CoA (R00925, EC 6.2.1.1). Catalysed by acetyl-CoA synthetase: KS03_2153, acs, KS03_5290.
* Propanoate <=> Propanoyl phosphate. ATP + Propanoate <=> ADP + Propanoyl phosphate (R01353, EC 2.7.2.1). Catalysed by acetate kinase: ackA.
* D-Tagatose 1,6-bisphosphate <=> D-Glyceraldehyde 3-phosphate. D-Tagatose 1,6-bisphosphate <=> Glycerone phosphate + D-Glyceraldehyde 3-phosphate (R01069, EC 4.1.2.40). Catalysed by D-tagatose-1,6-bisphosphate aldolase subunit GatZ/KbaZ: KS03_401.
* 4-Aminobutyraldehyde <=> 4-Aminobutanoate. 4-Aminobutyraldehyde + NADP+ + H2O <=> 4-Aminobutanoate + NADPH + H+ (R01986, EC 1.2.1.3). Catalysed by aldehyde dehydrogenase (NAD+): KS03_238.
* 4-Aminobutyraldehyde <=> 4-Aminobutanoate. 4-Aminobutyraldehyde + NAD+ + H2O <=> 4-Aminobutanoate + NADH + H+ (R02549, EC 1.2.1.3). Catalysed by aldehyde dehydrogenase (NAD+): KS03_238.
* Putrescine <=> 4-Aminobutyraldehyde. Putrescine + Pyruvate <=> 4-Aminobutyraldehyde + L-Alanine (R08714, EC 2.6.1.113). Catalysed by putrescine---pyruvate transaminase: KS03_3280.
* 5-Hydroxy-N-formylkynurenine <=> 5-Hydroxykynurenine. 5-Hydroxy-N-formylkynurenine + H2O <=> 5-Hydroxykynurenine + Formate (R04911, EC 3.5.1.9). Catalysed by arylformamidase: kynB.
* 3,4-Dihydroxymandelaldehyde <=> 3,4-Dihydroxyphenylethyleneglycol. 3,4-Dihydroxyphenylethyleneglycol + NAD+ <=> 3,4-Dihydroxymandelaldehyde + NADH + H+ (R04880, EC 1.1.1.1). Catalysed by alcohol dehydrogenase: KS03_4487; S-(hydroxymethyl)glutathione dehydrogenase / alcohol dehydrogenase: KS03_409; alcohol dehydrogenase, propanol-preferring: KS03_3885; alcohol dehydrogenase: KS03_5217.
* Creatinine <=> N-Methylhydantoin. Creatinine + H2O <=> N-Methylhydantoin + Ammonia (R02922, EC 3.5.4.21). Catalysed by cytosine/creatinine deaminase: KS03_4655.
* L-Glutamate 5-semialdehyde <=> L-Glutamate. L-Glutamate 5-semialdehyde + NAD+ + H2O <=> L-Glutamate + NADH + H+ (R00245, EC 1.2.1.88). Catalysed by RHH-type transcriptional regulator, proline utilization regulon repressor / proline dehydrogenase / delta 1-pyrroline-5-carboxylate dehydrogenase: KS03_994.
* 3'-Phosphoadenylyl sulfate <=> Adenylyl sulfate. 3'-Phosphoadenylyl sulfate + H2O <=> Adenylyl sulfate + Orthophosphate (R00508, EC 3.1.3.7). Catalysed by 3'(2'), 5'-bisphosphate nucleotidase: cysQ (KS03_4968).
* Galactitol <=> D-Tagatose. Galactitol + NAD+ <=> D-Tagatose + NADH + H+ (R02928, EC 1.1.1.16). Catalysed by galactitol 2-dehydrogenase / sorbitol dehydrogenase: KS03_403.
* Arabinan <=> L-Arabinose. Arabinan + H2O <=> Arabinan + L-Arabinose (R01762, EC 3.2.1.55). Catalysed by non-reducing end alpha-L-arabinofuranosidase: abfB (KS03_4955).
* Raffinose <=> Sucrose. Raffinose + H2O <=> D-Galactose + Sucrose (R01103, EC 3.2.1.22). Catalysed by alpha-galactosidase: KS03_3832.
* Melibiose <=> D-Glucose. Melibiose + H2O <=> D-Galactose + D-Glucose (R01101, EC 3.2.1.22). Catalysed by alpha-galactosidase: KS03_3832.
* D-Gal alpha 1->6D-Gal alpha 1->6D-Glucose <=> D-Galactose. D-Gal alpha 1->6D-Gal alpha 1->6D-Glucose + H2O <=> D-Galactose + Melibiose (R05549, EC 3.2.1.22). Catalysed by alpha-galactosidase: KS03_3832.
* Raffinose <=> Stachyose. Stachyose + H2O <=> Raffinose + D-Galactose (R03634, EC 3.2.1.22). Catalysed by alpha-galactosidase: KS03_3832.
* sn-Glycerol 3-phosphate <=> Glycerone phosphate. sn-Glycerol 3-phosphate + NAD+ <=> Glycerone phosphate + NADH + H+ (R00842, EC 1.1.1.94). Catalysed by glycerol-3-phosphate dehydrogenase (NAD(P)+): KS03_633.
* sn-Glycerol 3-phosphate <=> Glycerone phosphate. sn-Glycerol 3-phosphate + NADP+ <=> Glycerone phosphate + NADPH + H+ (R00844, EC 1.1.1.94). Catalysed by glycerol-3-phosphate dehydrogenase (NAD(P)+): KS03_633.
* sn-Glycerol 3-phosphate <=> Glycerol. ATP + Glycerol <=> ADP + sn-Glycerol 3-phosphate (R00847, EC 2.7.1.30). Catalysed by glycerol kinase: glpK (KS03_496).
* sn-Glycerol 3-phosphate <=> Glycerone phosphate. sn-Glycerol 3-phosphate + FAD <=> Glycerone phosphate + FADH2 (R00848, EC 1.1.5.3). Catalysed by glycerol-3-phosphate dehydrogenase: KS03_495.
* sn-Glycerol 3-phosphate <=> 1-Acyl-sn-glycerol 3-phosphate. Acyl phosphate + sn-Glycerol 3-phosphate <=> 1-Acyl-sn-glycerol 3-phosphate + Orthophosphate (R12241, EC 2.3.1.275). Catalysed by acyl phosphate:glycerol-3-phosphate acyltransferase: plsY (KS03_372).
* 1,2-Diacyl-sn-glycerol <=> Phosphatidate. ATP + 1,2-Diacyl-sn-glycerol <=> ADP + Phosphatidate (R02240, EC 2.7.1.107). Catalysed by diacylglycerol kinase (ATP): KS03_59.
* N-Acetyl-D-glucosamine 6-phosphate <=> D-Glucosamine 6-phosphate. N-Acetyl-D-glucosamine 6-phosphate + H2O <=> D-Glucosamine 6-phosphate + Acetate (R02059, EC 3.5.1.25). Catalysed by N-acetylglucosamine-6-phosphate deacetylase: nagA (KS03_610).
* cis-4-Hydroxy-D-proline <=> 1-Pyrroline-4-hydroxy-2-carboxylate. cis-4-Hydroxy-D-proline + Oxygen <=> 1-Pyrroline-4-hydroxy-2-carboxylate + Hydrogen peroxide (R04221, EC 1.4.3.3). Catalysed by D-amino-acid oxidase: KS03_5611.
* 1-Aminocyclopropane-1-carboxylate <=> 2-Oxobutanoate. 1-Aminocyclopropane-1-carboxylate + H2O <=> 2-Oxobutanoate + Ammonia (R00997, EC 3.5.99.7). Catalysed by 1-aminocyclopropane-1-carboxylate deaminase: KS03_4569.
* Lactosylceramide <=> Globotriaosylceramide. H2O + Globotriaosylceramide <=> D-Galactose + Lactosylceramide (R05961, EC 3.2.1.22). Catalysed by alpha-galactosidase: KS03_3832.
* Pectate <=> D-Galacturonate. Pectate + H2O <=> D-Galacturonate + Pectate (R01982, EC 3.2.1.15). Catalysed by polygalacturonase: KS03_2483.
* 4-Deoxy-L-threo-hex-4-enopyranuronate <=> 5-Dehydro-4-deoxy-D-glucuronate (R13196, EC 4.2.99.25). Catalysed by unsaturated pyranuronate lyase: KS03_3373.
* Ethanolamine <=> Acetaldehyde. Ethanolamine <=> Acetaldehyde + Ammonia (R00749, EC 4.3.1.7). Catalysed by ethanolamine ammonia-lyase large subunit: KS03_1002; ethanolamine ammonia-lyase small subunit: KS03_1003.
* CDP-diacylglycerol <=> Phosphatidylglycerophosphate. CDP-diacylglycerol + sn-Glycerol 3-phosphate <=> CMP + Phosphatidylglycerophosphate (R01801, EC 2.7.8.5). Catalysed by CDP-diacylglycerol---glycerol-3-phosphate 3-phosphatidyltransferase: pgsA (KS03_1907).
* Phosphatidylglycerophosphate <=> Phosphatidylglycerol. Phosphatidylglycerophosphate + H2O <=> Phosphatidylglycerol + Orthophosphate (R02029, EC 3.1.3.27). Catalysed by phosphatidylglycerophosphatase A: KS03_1457.
* CDP-diacylglycerol + Phosphatidylglycerol <=> Cardiolipin. Phosphatidylglycerol + CDP-diacylglycerol <=> Cardiolipin + CMP (R02030, EC 2.7.8.41). Catalysed by cardiolipin synthase (CMP-forming): KS03_2772.
* Cardiolipin <=> Phosphatidylglycerol. 2 Phosphatidylglycerol <=> Cardiolipin + Glycerol (R07390, EC 2.7.8.-). Catalysed by cardiolipin synthase A/B: cls (KS03_2221), KS03_528.
* Cardiolipin <=> Phosphatidylglycerol. Phosphatidylglycerol + Phosphatidylethanolamine <=> Cardiolipin + Ethanolamine (R11062, EC 2.7.8.-). Catalysed by cardiolipin synthase C: KS03_4228.
* D-Glucose 6-phosphate <=> D-Glucose. ATP + D-Glucose <=> ADP + D-Glucose 6-phosphate (R00299, EC 2.7.1.2). Catalysed by glucokinase: glk.
* D-Glucose 6-phosphate <=> D-Fructose 6-phosphate (R00771, EC 5.3.1.9). Catalysed by glucose-6-phosphate isomerase: KS03_2325.
* D-Ornithine <=> 5-Amino-2-oxopentanoic acid. D-Ornithine + H2O + Oxygen <=> 5-Amino-2-oxopentanoic acid + Ammonia + Hydrogen peroxide (R02457, EC 1.4.3.3). Catalysed by D-amino-acid oxidase: KS03_5611.
* D-Ornithine <=> 5-Amino-2-oxopentanoic acid. D-Ornithine + 2-Oxo acid <=> 5-Amino-2-oxopentanoic acid + D-Amino acid (R02459, EC 2.6.1.21). Catalysed by D-alanine transaminase: KS03_666.
* Glutathione <=> Cys-Gly. Glutathione + H2O <=> Cys-Gly + L-Glutamate (R00494, EC 3.4.19.13). Catalysed by gamma-glutamyltranspeptidase / glutathione hydrolase: KS03_491, ggt (KS03_5421).
* Cys-Gly <=> Glycine + L-Cysteine. Cys-Gly + H2O <=> L-Cysteine + Glycine (R00899, EC 3.4.11.1, 3.4.11.2). Catalysed by leucyl aminopeptidase: KS03_281; aminopeptidase N: pepN (KS03_1777), KS03_2655.
* Glutathione <=> (5-L-Glutamyl)-L-amino acid. Glutathione + L-Amino acid <=> Cys-Gly + (5-L-Glutamyl)-L-amino acid (R01262, EC 2.3.2.2). Catalysed by gamma-glutamyltranspeptidase / glutathione hydrolase: KS03_491, ggt.
* Glutathione <=> R-S-Glutathione. RX + Glutathione <=> Halide + R-S-Glutathione (R03522, EC 2.5.1.18). Catalysed by glutathione S-transferase: KS03_12, KS03_1515, KS03_2965, KS03_3357, KS03_3947, KS03_4305, KS03_783.
* R-S-Glutathione <=> R-S-Cysteinylglycine. R-S-Glutathione + H2O <=> R-S-Cysteinylglycine + L-Glutamate (R03916, EC 2.3.2.2). Catalysed by gamma-glutamyltranspeptidase / glutathione hydrolase: KS03_491, ggt.
* R-S-Cysteinylglycine <=> S-Substituted L-cysteine. R-S-Cysteinylglycine + H2O <=> S-Substituted L-cysteine + Glycine (R04951, EC 3.4.11.1, 3.4.11.2). Catalysed by leucyl aminopeptidase: KS03_281; aminopeptidase N: pepN, KS03_2655.
* Glutathione disulfide <=> Glutathione. 2 Glutathione + NADP+ <=> Glutathione disulfide + NADPH + H+ (R00115, EC 1.8.1.7). Catalysed by glutathione reductase (NADPH): gor (KS03_761).
* Glutathione <=> 5-Oxoproline + Cys-Gly. Glutathione <=> Cys-Gly + 5-Oxoproline (R11861, EC 4.3.2.7). Catalysed by glutathione-specific gamma-glutamylcyclotransferase: KS03_503.
* Glutathione disulfide <=> Glutathione. Hydrogen peroxide + 2 Glutathione <=> Glutathione disulfide + 2 H2O (R00274, EC 1.11.1.9). Catalysed by glutathione peroxidase: KS03_2220.
* Glutathione disulfide <=> Glutathione. 2 Glutathione + ROOH <=> Glutathione disulfide + H2O + ROH (R12578, EC 1.11.1.27). Catalysed by glutaredoxin/glutathione-dependent peroxiredoxin: KS03_1399.
* L-Fuculose 1-phosphate <=> Glycerone phosphate. L-Fuculose 1-phosphate <=> Glycerone phosphate + (S)-Lactaldehyde (R02262, EC 4.1.2.17). Catalysed by L-fuculose-phosphate aldolase: KS03_2266.
* L-Fucose <=> L-Fucono-1,5-lactone. L-Fucose + NAD+ <=> L-Fucono-1,5-lactone + NADH + H+ (R08926, EC 1.1.1.122). Catalysed by D-threo-aldose 1-dehydrogenase: pld1.
* L-Fucono-1,5-lactone <=> L-Fuconate. L-Fucono-1,5-lactone + H2O <=> L-Fuconate (R10689, EC 3.1.1.120). Catalysed by L-fucono-1,5-lactonase: KS03_4083.
* Peptide <=> L-Proline. Peptide + H2O <=> L-Proline + Peptide (R00135, EC 3.4.11.5). Catalysed by proline iminopeptidase: pip (KS03_4590).
* (R)-Malate <=> Pyruvate. (R)-Malate + NAD+ <=> Pyruvate + CO2 + NADH + H+ (R00215, EC 1.1.1.83). Catalysed by tartrate dehydrogenase/decarboxylase / D-malate dehydrogenase: KS03_3626.
* 4-Hydroxy-2-oxoglutarate <=> Glyoxylate. 4-Hydroxy-2-oxoglutarate <=> Pyruvate + Glyoxylate (R00470, EC 4.1.3.42). Catalysed by 2-dehydro-3-deoxyphosphogluconate aldolase / (4S)-4-hydroxy-2-oxoglutarate aldolase: eda.
* L-Asparagine <=> L-Aspartate. L-Asparagine + H2O <=> L-Aspartate + Ammonia (R00485, EC 3.5.1.1). Catalysed by L-asparaginase: KS03_2356, KS03_4115.
* Nitrile <=> Ammonia. Nitrile + 2 H2O <=> Carboxylate + Ammonia (R00540, EC 3.5.5.1). Catalysed by nitrilase: KS03_1072.
* L-Asparagine <=> L-Aspartate. ATP + L-Aspartate + L-Glutamine + H2O <=> AMP + Diphosphate + L-Asparagine + L-Glutamate (R00578, EC 6.3.5.4). Catalysed by asparagine synthase (glutamine-hydrolysing): KS03_5244.
* ITP <=> IMP. ITP + H2O <=> IMP + Diphosphate (R00720, EC 3.6.1.66). Catalysed by XTP/dITP diphosphohydrolase: rdgB.
* ITP <=> IDP. ATP + IDP <=> ADP + ITP (R00722, EC 2.7.4.6). Catalysed by nucleoside-diphosphate kinase: KS03_2415.
* Ethanol <=> Acetaldehyde. Ethanol + NADP+ <=> Acetaldehyde + NADPH + H+ (R00746, EC 1.1.1.2). Catalysed by alcohol dehydrogenase (NADP+): KS03_849.
* Ethanol <=> Acetaldehyde. Ethanol + NAD+ <=> Acetaldehyde + NADH + H+ (R00754, EC 1.1.1.1). Catalysed by alcohol dehydrogenase: KS03_4487; S-(hydroxymethyl)glutathione dehydrogenase / alcohol dehydrogenase: KS03_409; alcohol dehydrogenase, propanol-preferring: KS03_3885; alcohol dehydrogenase: KS03_5217.
* Mannitol <=> D-Fructose. Mannitol + NAD+ <=> D-Fructose + NADH + H+ (R00868, EC 1.1.1.11). Catalysed by D-arabinitol 4-dehydrogenase: KS03_393.
* D-Sorbitol <=> D-Fructose. D-Sorbitol + NAD+ <=> D-Fructose + NADH + H+ (R00875, EC 1.1.1.-). Catalysed by galactitol 2-dehydrogenase / sorbitol dehydrogenase: KS03_403.
* D-Ribose <=> D-Ribose 5-phosphate. ATP + D-Ribose <=> ADP + D-Ribose 5-phosphate (R01051, EC 2.7.1.15). Catalysed by ribokinase: rbsK (KS03_2717), rbsK (KS03_5028).
* ADP-ribose <=> D-Ribose 5-phosphate. ADP-ribose + H2O <=> AMP + D-Ribose 5-phosphate (R01054, EC 3.6.1.13, 3.6.1.-). Catalysed by ADP-ribose diphosphatase: KS03_22.
* Butanal <=> Butanoyl-CoA. Butanal + CoA + NAD+ <=> Butanoyl-CoA + NADH + H+ (R01172, EC 1.2.1.10). Catalysed by acetaldehyde dehydrogenase: KS03_3375.
